dopamine degradation in Phenylobacterium zucineum
Subsystem of Phenylobacterium-zucineum (paromita98/RECONSTRUCTION-OF-GENOME-SCALE-METABOLIC-MODEL), a genome-scale metabolic model of Phenylobacterium zucineum. It holds 41 reactions and 7 genes.

1. 2,5-dioxopentanoate:NADP+ 5-oxidoreductase, EC 1.2.1.3, 1.1.1.70
   H2O + NADP + 2,5-Dioxopentanoate ⇌ 2 H+ + 2-Oxoglutarate + NADPH  (cytosol)
   Genes: NC_011144_1_1133377_1131989 or NC_011144_1_1842043_1843404 or NC_011144_1_2233759_2232326 or NC_011144_1_2827533_2826115 or NC_011144_1_3263137_3261725

2. Acetaldehyde:NAD+ oxidoreductase, EC 1.2.1.3, 1.1.1.70
   H2O + NAD + Acetaldehyde → 2 H+ + NADH + Acetate  (cytosol)
   Genes: NC_011144_1_1133377_1131989 or NC_011144_1_1842034_1843413 or NC_011144_1_2233684_2232263 or NC_011144_1_2827533_2826115 or NC_011144_1_3263137_3261725

3. 3-aminopropanal:NAD+ oxidoreductase, EC 1.2.1.3, 1.1.1.70
   2 H+ + NADH + beta-Alanine ⇌ H2O + NAD + 3-Aminopropanal  (cytosol)
   Genes: NC_011144_1_1133377_1131989 or NC_011144_1_1842034_1843413 or NC_011144_1_2233684_2232263 or NC_011144_1_2827533_2826115 or NC_011144_1_3263137_3261725

4. D-Glyceraldehyde:NAD+ oxidoreductase, EC 1.2.1.3, 1.1.1.70
   H2O + NAD + D-Glyceraldehyde → 2 H+ + NADH + Glycerate  (cytosol)
   Genes: NC_011144_1_1133377_1131989 or NC_011144_1_1842043_1843404 or NC_011144_1_2233759_2232326 or NC_011144_1_2827533_2826115 or NC_011144_1_3263137_3261725

5. 4-Aminobutyraldehyde:NAD+ oxidoreductase, EC 1.2.1.3, 1.1.1.70
   H2O + NADP + 4-Aminobutanal → 2 H+ + NADPH + GABA  (cytosol)
   Genes: NC_011144_1_1133377_1131989 or NC_011144_1_1842043_1843404 or NC_011144_1_2233759_2232326 or NC_011144_1_2827533_2826115 or NC_011144_1_3263137_3261725

6. Tryptamine:oxygen oxidoreductase(deaminating)(flavin-containing), EC 1.4.3.4, 1.4.3.9
   H2O + O2 + Tryptamine → H2O2 + NH3 + Indoleacetaldehyde  (cytosol)

7. Indole-3-acetaldehyde:NAD+ oxidoreductase, EC 1.2.1.3, 1.1.1.70
   H2O + NAD + Indoleacetaldehyde ⇌ 2 H+ + NADH + Indoleacetate  (cytosol)
   Genes: NC_011144_1_1133377_1131989 or NC_011144_1_1842043_1843404 or NC_011144_1_2233759_2232326 or NC_011144_1_2827533_2826115 or NC_011144_1_3263137_3261725

8. Tyramine:oxygen oxidoreductase(deaminating)(flavin-containing), EC 1.4.3.4, 1.4.3.9
   H2O + O2 + Tyramine → H2O2 + NH3 + 4-Hydroxyphenylacetaldehyde  (cytosol)

9. Aminoacetone:oxygen oxidoreductase(deaminating)(flavin-containing), EC 1.4.3.4, 1.4.3.9
   H2O + O2 + Aminoacetone → H2O2 + NH3 + 2-Oxopropanal  (cytosol)

10. 4-[(1R)-2-Amino-1-hydroxyethyl]-1,2-benzenediol:oxygen oxidoreductase(deaminating)(flavin-containing), EC 1.4.3.4, 1.4.3.9
   H2O + O2 + Arterenol → H2O2 + NH3 + 3,4-Dihydroxymandelaldehyde  (cytosol)

11. 3,4-Dihydroxymandelaldehyde:NAD+ oxidoreductase, EC 1.2.1.3, 1.1.1.70
   H2O + NAD + 3,4-Dihydroxymandelaldehyde ⇌ 2 H+ + NADH + Dihydroxymandelic acid  (cytosol)
   Genes: NC_011144_1_1133377_1131989 or NC_011144_1_1842034_1843413 or NC_011144_1_2233684_2232263 or NC_011144_1_2827533_2826115 or NC_011144_1_3263137_3261725

12. 4-aminobutanal:NAD+ 1-oxidoreductase, EC 1.2.1.3, 1.1.1.70
   H2O + NAD + 4-Aminobutanal → 2 H+ + NADH + GABA  (cytosol)
   Genes: NC_011144_1_1133377_1131989 or NC_011144_1_1842043_1843404 or NC_011144_1_2233759_2232326 or NC_011144_1_2827533_2826115 or NC_011144_1_3263137_3261725

13. Phenethylamine:oxygen oxidoreductase (deaminating), EC 1.4.3.4, 1.4.3.9
   H2O + O2 + Phenethylamine → H2O2 + NH3 + alpha-Tolualdehyde  (cytosol)

14. 5-Hydroxytryptamine:oxygen oxidoreductase(deaminating)(flavin-containing), EC 1.4.3.4, 1.4.3.9
   H2O + O2 + Serotonin → H2O2 + NH3 + 5-Hydroxyindoleacetaldehyde  (cytosol)

15. 5-Hydroxyindoleacetaldehyde:NAD+ oxidoreductase, EC 1.2.1.3, 1.1.1.70
   H2O + NAD + 5-Hydroxyindoleacetaldehyde ⇌ 2 H+ + NADH + 5-Hydroxyindoleacetate  (cytosol)
   Genes: NC_011144_1_1133377_1131989 or NC_011144_1_1842043_1843404 or NC_011144_1_2233759_2232326 or NC_011144_1_2827533_2826115 or NC_011144_1_3263137_3261725

16. 4-[(1R)-1-Hydroxy-2-(methylamino)ethyl]-1,2-benzenediol:oxygen oxidoreductase(deaminating)(flavin-containing), EC 1.4.3.4, 1.4.3.9
   H2O + O2 + L-Adrenaline → H2O2 + 3,4-Dihydroxymandelaldehyde + Methanamine  (cytosol)

17. 2-Propyn-1-al:NAD+ oxidoreductase, EC 1.2.1.3, 1.1.1.70
   H2O + NAD + 2-Propyn-1-al ⇌ 2 H+ + NADH + Propynoate  (cytosol)
   Genes: NC_011144_1_1133377_1131989 or NC_011144_1_1842043_1843404 or NC_011144_1_2233759_2232326 or NC_011144_1_2827533_2826115 or NC_011144_1_3263137_3261725

18. D-Glucuronolactone:NAD+ oxidoreductase, EC 1.2.1.3, 1.1.1.70
   2 H2O + NAD + Glucurone → 3 H+ + NADH + D-Glucarate  (cytosol)
   Genes: NC_011144_1_1133377_1131989 or NC_011144_1_1842043_1843404 or NC_011144_1_2233759_2232326 or NC_011144_1_2827533_2826115 or NC_011144_1_3263137_3261725

19. 4-Trimethylammoniobutanal:NAD+ 1-oxidoreductase, EC 1.2.1.3, 1.1.1.70
   H2O + NAD + 4-Trimethylammoniobutanal ⇌ 2 H+ + NADH + gamma-butyrobetaine  (cytosol)
   Genes: NC_011144_1_1133377_1131989 or NC_011144_1_1842043_1843404 or NC_011144_1_2233759_2232326 or NC_011144_1_2827533_2826115 or NC_011144_1_3263137_3261725

20. (S)-Methylmalonate semialdehyde:NAD+ oxidoreductase, EC 1.2.1.3, 1.1.1.70
   H2O + NAD + 3-Oxo-2-methylpropanoate ⇌ 2 H+ + NADH + Methylmalonate  (cytosol)
   Genes: NC_011144_1_1133377_1131989 or NC_011144_1_1842043_1843404 or NC_011144_1_2233759_2232326 or NC_011144_1_2827533_2826115 or NC_011144_1_3263137_3261725

21. N-Acetylputrescine:oxygen oxidoreductase(deaminating)(flavin-containing), EC 1.4.3.4, 1.4.3.9
   H2O + O2 + N-Acetylputrescine → H2O2 + NH3 + N4-Acetylaminobutanal  (cytosol)

22. N4-Acetylaminobutanal:NAD+ oxidoreductase, EC 1.2.1.3, 1.1.1.70
   H2O + NAD + N4-Acetylaminobutanal ⇌ 2 H+ + NADH + 4-Acetamidobutanoate  (cytosol)
   Genes: NC_011144_1_1133377_1131989 or NC_011144_1_1842043_1843404 or NC_011144_1_2233759_2232326 or NC_011144_1_2827533_2826115 or NC_011144_1_3263137_3261725

23. Imidazole acetaldehyde:NAD+ oxidoreductase, EC 1.2.1.3, 1.1.1.70
   H2O + NAD + Imidazole acetaldehyde ⇌ 2 H+ + NADH + 4-Imidazoleacetate  (cytosol)
   Genes: NC_011144_1_1133377_1131989 or NC_011144_1_1842043_1843404 or NC_011144_1_2233759_2232326 or NC_011144_1_2827533_2826115 or NC_011144_1_3263137_3261725

24. 4-(2-Aminoethyl)-1,2-benzenediol:oxygen oxidoreductase(deaminating)(flavin-containing), EC 1.4.3.4, 1.4.3.9
   H2O + O2 + Dopamine → H2O2 + NH3 + Protocatechuatealdehyde  (cytosol)

25. 3,4-Dihydroxyphenylacetaldehyde:NAD+ oxidoreductase, EC 1.2.1.3, 1.1.1.70
   H2O + NAD + Protocatechuatealdehyde ⇌ 2 H+ + NADH + Homoprotocatechuate  (cytosol)
   Genes: NC_011144_1_1133377_1131989 or NC_011144_1_1842034_1843413 or NC_011144_1_2233684_2232263 or NC_011144_1_2827533_2826115 or NC_011144_1_3263137_3261725

26. 3alpha,7alpha-Dihydroxy-5beta-cholestan-26-al:NAD+ oxidoreductase, EC 1.2.1.3, 1.1.1.70
   H2O + NAD + 3alpha,7alpha-Dihydroxy-5beta-cholestan-26-al ⇌ 2 H+ + NADH + 3alpha,7alpha-Dihydroxy-5beta-cholestanate  (cytosol)
   Genes: NC_011144_1_1133377_1131989 or NC_011144_1_1842043_1843404 or NC_011144_1_2233759_2232326 or NC_011144_1_2827533_2826115 or NC_011144_1_3263137_3261725

27. N-Methylhistamine:oxygen oxidoreductase (deaminating) (copper-containing), EC 1.4.3.4, 1.4.3.9
   H2O + O2 + 3-Methylhistamine → H2O2 + NH3 + Methylimidazoleacetaldehyde  (cytosol)

28. 3-Methoxytyramine:oxygen oxidoreductase (deaminating) (copper-containing), EC 1.4.3.4, 1.4.3.9
   H2O + O2 + 3-Methoxytyramine → H2O2 + NH3 + 3-Methoxy-4-hydroxyphenylacetaldehyde  (cytosol)

29. L-Normetanephrine:oxygen oxidoreductase (deaminating) (copper-containing), EC 1.4.3.4, 1.4.3.9
   H2O + O2 + L-Normetanephrine → H2O2 + NH3 + 3-Methoxy-4-hydroxyphenylglycolaldehyde  (cytosol)

30. 3-Methoxy-4-hydroxyphenylglycolaldehyde:NAD+ oxidoreductase, EC 1.2.1.3, 1.1.1.70
   H2O + NAD + 3-Methoxy-4-hydroxyphenylglycolaldehyde ⇌ 2 H+ + NADH + Vanillylmandelic acid  (cytosol)
   Genes: NC_011144_1_1133377_1131989 or NC_011144_1_1842034_1843413 or NC_011144_1_2233684_2232263 or NC_011144_1_2827533_2826115 or NC_011144_1_3263137_3261725

31. L-Metanephrine:oxygen oxidoreductase (deaminating) (flavin-containing), EC 1.4.3.4, 1.4.3.9
   H2O + O2 + L-Metanephrine → H2O2 + Methanamine + 3-Methoxy-4-hydroxyphenylglycolaldehyde  (cytosol)

32. 3-Hydroxykynurenamine:oxygen oxidoreductase(deaminating)(flavin-containing), EC 1.4.3.4, 1.4.3.9
   O2 + 3-Hydroxykynurenamine → H2O2 + NH3 + Quinoline-4,8-diol  (cytosol)

33. 5-Hydroxykynurenamine:oxygen oxidoreductase(deaminating)(flavin-containing), EC 1.4.3.4, 1.4.3.9
   O2 + 5-Hydroxykynurenamine → H2O2 + NH3 + Quinoline-4,6-diol  (cytosol)

34. Chloroacetaldehyde:NAD+ oxidoreductase, EC 1.2.1.3, 1.1.1.70
   H2O + NAD + 2-Chloroethanal ⇌ 2 H+ + NADH + Chloroacetic acid  (cytosol)
   Genes: NC_011144_1_1133377_1131989 or NC_011144_1_1842043_1843404 or NC_011144_1_2233759_2232326 or NC_011144_1_2827533_2826115 or NC_011144_1_3263137_3261725

35. Aldehyde:NAD+ oxidoreductase, EC 1.2.1.3, 1.1.1.70
   H2O + NAD + Perillaldehyde ⇌ 2 H+ + NADH + Perillic acid  (cytosol)
   Genes: NC_011144_1_1133377_1131989 or NC_011144_1_1842043_1843404 or NC_011144_1_2233759_2232326 or NC_011144_1_2827533_2826115 or NC_011144_1_3263137_3261725

36. 1-octanal dehydrogenase (NAD+), EC 1.2.1.3, 1.1.1.70
   H2O + NAD + octanal ⇌ 2 H+ + NADH + octanoate  (cytosol)
   Genes: NC_011144_1_1133377_1131989 or NC_011144_1_1842043_1843404 or NC_011144_1_2233759_2232326 or NC_011144_1_2827533_2826115 or NC_011144_1_3263137_3261725

37. fatty aldehyde dehydrogenase, EC 1.2.1.3, 1.1.1.70
   H2O + NAD + 1-Octanal ⇌ 2 H+ + NADH + octanoate  (cytosol)
   Genes: NC_011144_1_1133377_1131989 or NC_011144_1_1842043_1843404 or NC_011144_1_2233759_2232326 or NC_011144_1_2827533_2826115 or NC_011144_1_3263137_3261725

38. didemethylcitalopram:oxygen oxidoreductase(deaminating)(flavin-containing), EC 1.4.3.4, 1.4.3.9
   H2O + O2 + Didemethylcitalopram → H2O2 + NH3 + Citalopram aldehyde  (cytosol)

39. Citalopram:oxygen oxidoreductase(deaminating)(flavin-containing), EC 1.4.3.4, 1.4.3.9
   H2O + O2 + Citalopram → H2O2 + Citalopram aldehyde + (CH3)2NH  (cytosol)

40. Demethylcitalopram:oxygen oxidoreductase(deaminating)(flavin-containing), EC 1.4.3.4, 1.4.3.9
   H2O + O2 + Demethylcitalopram → H2O2 + Methanamine + Citalopram aldehyde  (cytosol)

41. 3-Butyn-1-al:NAD+ oxidoreductase, EC 1.2.1.3, 1.1.1.70
   H2O + NAD + 3-Butyn-1-al ⇌ 2 H+ + NADH + 3-Butynoate  (cytosol)
   Genes: NC_011144_1_1133377_1131989 or NC_011144_1_1842043_1843404 or NC_011144_1_2233759_2232326 or NC_011144_1_2827533_2826115 or NC_011144_1_3263137_3261725